Sulfur cycle - Hymenobacter cellulosivorans
KEGG pathway hcf01320
Organism: Hymenobacter cellulosivorans (Prokaryotes > Bacteria > Bacteroidota > Hymenobacter)
Genes are placed on KEGG's reference pathway by orthology. The organism may not use every step.
Only part of this genome's gene assignments is listed here.
Class: Pathway map

Sulfur is one of the six most common chemical elements CHNOPS that constitute living organisms. This map shows a biogeochemical cycle of sulfur compounds and how different microorganisms are responsible for chemical transformations under different environments including atmospheric, hydrospheric and lithospheric environments. Details of chemical reactions and responsible enzymes are shown in map00920 for Sulfur metabolism. Here chemical transformations are represented by KEGG modules, including sulfur reduction from elemental sulfur to hydrogen sulfide by sulfur-reducing bacteria and archaea, sulfide oxidation from hydrogen sulfide to elemental sulfur by sulfur-oxidizing phototrophs, sulfur oxidataion from thiosulfate to sulfate by sulfur-oxidizing chemotrophs, dissimilatory sulfate reduction by sulfate-reducing bacteria and archaea, and assimilatory sulfate reduction by both prokaryotes and eukaryotes excluding animals.

## Assimilatory sulfate reduction, sulfate => H2S (module M00176, partly present)
(1) Sulfate => Adenylyl sulfate. ATP + Sulfate <=> Diphosphate + Adenylyl sulfate (R00529, EC 2.7.7.4). Catalysed by sulfate adenylyltransferase subunit 1: MUN80_09710; sulfate adenylyltransferase subunit 2: cysD (MUN80_09715).
(2) Adenylyl sulfate => 3'-Phosphoadenylyl sulfate. Reaction R00509.
(3) 3'-Phosphoadenylyl sulfate => Sulfite. Thioredoxin + 3'-Phosphoadenylyl sulfate <=> Thioredoxin disulfide + Sulfite + Adenosine 3',5'-bisphosphate (R02021, EC 1.8.4.8). Catalysed by phosphoadenosine phosphosulfate reductase: MUN80_09720.
(4) Sulfite => Hydrogen sulfide. Hydrogen sulfide + 3 NADP+ + 3 H2O <=> Sulfite + 3 NADPH + 3 H+ (R00858, EC 1.8.1.2). Catalysed by sulfite reductase (NADPH) flavoprotein alpha-component: MUN80_09700; sulfite reductase (NADPH) hemoprotein beta-component: cysI (MUN80_09685).

## Further reactions
- Hydrogen sulfide => L-Cysteine. O-Acetyl-L-serine + Hydrogen sulfide <=> L-Cysteine + Acetate (R00897, EC 2.5.1.47). Catalysed by cysteine synthase: cysK (MUN80_10430).

## Modules complete in this genome
- Cysteine biosynthesis, serine => cysteine (M00021)
